One subsystem of 2025-01-21-mbm-glucose-gf (C-CoMP-STC/GEM-mit1002), a genome-scale metabolic model of an organism or community that the file does not name: 15 reactions and 8 genes.
The model file names no subsystems; reactions are grouped by the subsystem or pathway that their identifiers have in BiGG, VMH, KEGG or MetaCyc, so a group may be only a fragment of its pathway.

1. Shikimate:NADP+ 3-oxidoreductase, EC 1.1.1.25, 1.1.1.282
   NADP + Shikimate <-> NADPH + H+ + 3-Dehydroshikimate  (cytosol)
   Genes: 28_gene
   Rhea 17740, 17739; KEGG R02413; MetaNetX MNXR104378

2. 3-Dehydroshikimate hydro-lyase, EC 4.2.1.118
   3-Dehydroshikimate -> H2O + Protocatechuate  (cytosol)
   Genes: 1984_gene
   Rhea 24849, 24851; KEGG R01627; MetaNetX MNXR97453

3. Phosphoenolpyruvate:3-phosphoshikimate 5-O-(1-carboxyvinyl)-transferase, EC 2.5.1.19
   Phosphoenolpyruvate + 3-phosphoshikimate <-> Phosphate + 5-O--1-Carboxyvinyl-3-phosphoshikimate  (cytosol)
   Genes: 1275_gene
   Rhea 21259; KEGG R03460; MetaNetX MNXR103226

4. 5-O-(1-Carboxyvinyl)-3-phosphoshikimate phosphate-lyase (chorismate-forming), EC 4.2.3.5
   5-O--1-Carboxyvinyl-3-phosphoshikimate -> Phosphate + Chorismate  (cytosol)
   Genes: 1194_gene
   Rhea 21021, 21023; KEGG R01714; MetaNetX MNXR96709

5. Chorismate pyruvatemutase, EC 5.4.99.5
   Chorismate -> Prephenate  (cytosol)
   Genes: 1999_gene or 1275_gene
   Rhea 13900; KEGG R01715; MetaNetX MNXR96708

6. Prephenate:NAD+ oxidoreductase(decarboxylating), EC 1.3.1.12
   NAD + Prephenate -> NADH + CO2 + p-hydroxyphenylpyruvate  (cytosol)
   Genes: 1275_gene
   Rhea 13870, 13872; KEGG R01728; MetaNetX MNXR103121

7. Prephenate:NADP+ oxidoreductase(decarboxylating), EC 1.3.1.13
   NADP + Prephenate -> NADPH + CO2 + p-hydroxyphenylpyruvate  (cytosol)
   Genes: 1275_gene
   Rhea 21643; KEGG R01730; MetaNetX MNXR103122

8. prephenate hydro-lyase (decarboxylating; phenylpyruvate-forming), EC 4.2.1.51, 4.2.1.91
   H+ + Prephenate -> H2O + CO2 + Phenylpyruvate  (cytosol)
   Genes: 1999_gene or 1275_gene
   Rhea 21651; KEGG R01373; MetaNetX MNXR138717, MNXR126086

9. chorismate pyruvate-lyase (amino-accepting; anthranilate-forming), EC 4.1.3.27
   NH3 + Chorismate -> H2O + Pyruvate + H+ + Anthranilate  (cytosol)
   KEGG R00985; MetaNetX MNXR95844

10. N-(5-Phospho-D-ribosyl)anthranilate:pyrophosphate phosphoribosyl-transferase, EC 2.4.2.18
   Anthranilate + PRPP -> PPi + H+ + N-5-phosphoribosyl-anthranilate  (cytosol)
   Rhea 11771; KEGG R01073; MetaNetX MNXR95842

11. N-(5-Phospho-beta-D-ribosyl)anthranilate ketol-isomerase, EC 5.3.1.24
   N-5-phosphoribosyl-anthranilate -> 1-(2-carboxyphenylamino)-1-deoxyribulose 5-phosphate  (cytosol)
   Rhea 21541, 21543; KEGG R03509; MetaNetX MNXR103156

12. 1-(2-Carboxyphenylamino)-1-deoxy-D-ribulose-5-phosphate carboxy-lyase(cyclizing), EC 4.1.1.48
   H+ + 1-(2-carboxyphenylamino)-1-deoxyribulose 5-phosphate -> Indoleglycerol phosphate + H2O + CO2  (cytosol)
   Rhea 23477, 23479; KEGG R03508; MetaNetX MNXR100814

13. 3-Dehydroquinate hydro-lyase, EC 4.2.1.10
   5-Dehydroquinate -> H2O + 3-Dehydroshikimate  (cytosol)
   Genes: 3820_gene
   Rhea 21099; KEGG R03084; MetaNetX MNXR97449

14. Phosphoenolpyruvate:D-erythrose-4-phosphate C-(1-carboxyvinyl)transferase (phosphate hydrolysing, 2-carboxy-2-oxoethyl-forming), EC 2.5.1.54, 4.1.2.15
   H2O + Phosphoenolpyruvate + D-Erythrose4-phosphate -> Phosphate + DAHP  (cytosol)
   Genes: 1343_gene and 1274_gene
   Rhea 14720; KEGG R01826; MetaNetX MNXR97218

15. L-arogenate:NAD+ oxidoreductase, EC 1.3.1.43, 1.3.1.79
   NAD + Pretyrosine -> NADH + CO2 + L-Tyrosine  (cytosol)
   Genes: 1275_gene
   Rhea 12257; KEGG R00732; MetaNetX MNXR106658

Genes: 1275_gene, 1999_gene, 28_gene, 1194_gene, 1984_gene, 3820_gene, 1343_gene, 1274_gene

Subsystem: Phenylalanine, tyrosine and tryptophan biosynthesis